One subsystem of faecalibacterium_taiwanense (brovolia/bacmodel), a genome-scale metabolic model of Faecalibacterium taiwanense: 9 reactions and 7 genes.
The model file names no subsystems; reactions are grouped by the subsystem or pathway that their identifiers have in BiGG, VMH, KEGG or MetaCyc, so a group may be only a fragment of its pathway.

reaction | equation | compartment | EC | gene rule | PMID
Acetyl CoA C acyltransferase  decanoyl CoA | Acetyl-CoA + Decanoyl CoA ⇌ 3-Oxododecanoyl-CoA + CoA | cytosol | 2.3.1.16 | - | -
Acetyl CoA C acyltransferase  dodecanoyl CoA | Acetyl-CoA + Dodecanoyl CoA n C120CoA ⇌ 3-Oxotetradecanoyl-CoA + CoA | cytosol | - | - | -
Acyl CoA dehydrogenase  decanoyl CoA | Decanoyl CoA + NAD+ ⇌ Trans-Dec-2-enoyl-CoA + H+ + NADH | cytosol | 1.3.99.3 | DHCEFBOC_01930 | -
Acyl CoA dehydrogenase  dodecanoyl CoA | Dodecanoyl CoA n C120CoA + NAD+ ⇌ H+ + NADH + Trans Dodec 2 enoyl CoA | cytosol | - | DHCEFBOC_01930 | -
3 hydroxyacyl CoA dehydratase  3 hydroxydodecanoyl CoA | (S)-3-Hydroxydodecanoyl-CoA ⇌ H2O + Trans Dodec 2 enoyl CoA | cytosol | 4.2.1.17, 4.2.1.74 | DHCEFBOC_01618 | -
Acyl-CoA dehydrogenase (hexadecanoyl-CoA) | NAD+ + Palmitoyl-CoA (n-C16:0CoA) ⇌ H+ + Trans-Hexadec-2-enoyl-CoA + NADH | cytosol | - | DHCEFBOC_01930 | -
3 hydroxyacyl CoA dehydrogenase  acetoacetyl CoA | Acetoacetyl-CoA + H+ + NADH ⇌ S 3 Hydroxybutyryl CoA + NAD+ | cytosol | 1.1.1.35 | DHCEFBOC_00714 | -
3 hydroxyacyl CoA dehydratase  3 hydroxybutanoyl CoA | S 3 Hydroxybutyryl CoA ⇌ Crotonoyl-CoA + H2O | cytosol | 4.2.1.150, 4.2.1.17, 4.2.1.55 | DHCEFBOC_01618 | -
B-ketoacyl synthetase (n-C14:0) | Acetyl-CoA + 17 H+ + 6 Malonyl CoA + 12 NADPH → 6 CO2 + 7 CoA + 5 H2O + 12 NADP+ + Tetradecanoate (n-C14:0) | cytosol | 2.3.1.41 | (DHCEFBOC_00583 and DHCEFBOC_00584 and DHCEFBOC_00585) or (DHCEFBOC_00582 and DHCEFBOC_00583 and DHCEFBOC_00584 and DHCEFBOC_00585) | -

Genes: DHCEFBOC_01930, DHCEFBOC_01618, DHCEFBOC_00714, DHCEFBOC_00583, DHCEFBOC_00584, DHCEFBOC_00585, DHCEFBOC_00582

Subsystem: Lipids